Path2Models BMID000000140763: Biosynthesis of 12-, 14- and 16-membered macrolides
Organism: Salinispora arenicola (strain CNS-205)
2 reactions and 1 gene.
The model assigns no subsystems; reactions are grouped by the KEGG pathway of their KEGG reaction, so a group may be only a fragment of its pathway. Arrows are two-way because the pipeline did not curate directions.

1. dTDP-D-desosamine:3-O-mycarosylerythronolide-B 5-O-beta-D-desosaminyltransferase, EC 2.4.1.278
   H(+) + dTDP + erythromycin D <=> dTDP-3-dimethylamino-3,4,6-trideoxy-alpha-D-glucose + 3-O-alpha-mycarosylerythronolide B  (intracellular)
   Genes: MetaCyc_GH66_2144_MONOMER
   KEGG R05531

2. dTDP-L-mycarose:erythronolide-B 3-O-alpha-mycarosyltransferase, EC 2.4.1.-
   H(+) + dTDP + 3-O-alpha-mycarosylerythronolide B <=> erythronolide B + dTDP-D-mycarose  (intracellular)
   Genes: MetaCyc_GH66_2144_MONOMER
   KEGG R05530